Organism: Mus musculus
Category: Metabolic
Propagated by homology from PW043570

Summary
A triglyceride (TG, triacylglycerol, TAG, or triacylglyceride) is an ester derived from glycerol and three fatty acids. Triglycerides are the main constituents of body fat in humans and other animals, as well as vegetable fat. They are also present in the blood to enable the bidirectional transference of adipose fat and blood glucose from the liver, and are a major component of human skin oils (Wikipedia). De novo biosynthesis of triglycerides is also known as the phosphatidic acid pathway, and it is mainly associated with the liver and adipose tissue. All membrane-localized enzymes are coloured dark green in the image. First, dihydroxyacetone phosphate (or glycerone phosphate) from glycolysis is used by the cytosolic enzyme glycerol-3-phosphate dehydrogenase [NAD(+)] to synthesize sn-glycerol 3-phosphate. Second, the mitochondrial outer membrane enzyme glycerol-3-phosphate acyltransferase esterifies an acyl-group to the sn-1 position of sn-glycerol 3-phosphate to form 1-acyl-sn-glycerol 3-phosphate (lysophosphatidic acid or LPA). The next three steps are localized to the endoplasmic reticulum membrane. The enzyme 1-acyl-sn-glycerol-3-phosphate acyltransferase converts LPA into phosphatidic acid (1,2-diacyl-sn-glycerol 3-phosphate) by esterifying an acyl-group to the sn-2 position of the glycerol backbone. Next, magnesium-dependent phosphatidate phosphatase catalyzes the conversion of phosphatidic acid into diacylglycerol. Last, the enzyme diacylglycerol O-acyltransferase synthesizes triacylglycerol from diacylglycerol and a fatty acyl-CoA.

Reactions and transport
1. NADH + Dihydroxyacetone phosphate + Hydrogen Ion => NAD + Glycerol 3-phosphate; catalyst: Glycerol-3-phosphate dehydrogenase [NAD(+)], cytoplasmic (Gpd1)
2. Isotetracosanoyl-CoA + Glycerol 3-phosphate => Coenzyme A + LPA(i-24:0/0:0); catalyst: Glycerol-3-phosphate acyltransferase 1, mitochondrial (Gpam)
3. Transport: LPA(i-24:0/0:0) [Mitochondrial Outer Membrane] => LPA(i-24:0/0:0) [Endoplasmic Reticulum Membrane]
4. Stearoyl-CoA + LPA(i-24:0/0:0) => Coenzyme A + PA(i-24:0/18:0); catalyst: 1-acyl-sn-glycerol-3-phosphate acyltransferase beta (Agpat2)
5. Water + PA(i-24:0/18:0) => DG(i-24:0/18:0/0:0) + Phosphate; catalyst: Phosphatidate phosphatase LPIN1 (Lpin1)
6. Anteisotridecanoyl-CoA + DG(i-24:0/18:0/0:0) => Coenzyme A + TG(i-24:0/18:0/a-13:0); catalyst: Diacylglycerol O-acyltransferase 1 (Dgat1)

Linked pathways
Glycolysis via Dihydroxyacetone phosphate

Proteins
Diacylglycerol O-acyltransferase 1 (Dgat1, Q9Z2A7); Glycerol-3-phosphate acyltransferase 1, mitochondrial (Gpam, Q61586); Phosphatidate phosphatase LPIN1 (Lpin1, Q91ZP3); 1-acyl-sn-glycerol-3-phosphate acyltransferase beta (Agpat2, Q8K3K7); Glycerol-3-phosphate dehydrogenase [NAD(+)], cytoplasmic (Gpd1, P13707)

Metabolites
Anteisotridecanoyl-CoA; Coenzyme A; DG(i-24:0/18:0/0:0); Dihydroxyacetone phosphate; Glycerol 3-phosphate; Hydrogen Ion; Isotetracosanoyl-CoA; LPA(i-24:0/0:0); NAD; NADH; PA(i-24:0/18:0); Phosphate; Stearoyl-CoA; TG(i-24:0/18:0/a-13:0); Water

References
PMID 8944226

Pathway: De Novo Triacylglycerol Biosynthesis TG(i-24:0/18:0/a-13:0) (SMP0104460, PW105500)